2702.152 (emmamglass/bacterialvaginosis_interactions): Glycerolipid metabolism
Organism: Gardnerella vaginalis
7 reactions and 8 genes.
The model file names no subsystems; reactions are grouped by the subsystem or pathway that their identifiers have in BiGG, VMH, KEGG or MetaCyc, so a group may be only a fragment of its pathway.
Identifiers like bcor:BCOR_0138 are KEGG genes, often of other species, which seem to stand in for this genome's matching genes.

1. Digalactosyl-diacylglycerol galactohydrolase (rxn15469_c), EC 3.2.1.22
   2,3-Di-O-acyl-1-O-(6-O-alpha-D-galactosyl-beta-D-galactosyl)-D- glycerol + H2O ⇌ MGDG + alpha-D-Galactose  (cytosol)
   Genes: bcor:BCOR_0138

2. Sn-Glycerol-3-Phosphate Phosphohydrolase (rxn00610_c), EC 3.1.3.21
   Glycerol-3-phosphate + H2O → Glycerol + Phosphate  (cytosol)
   Genes: gvh:HMPREF9231_0959 or goq:ACH46_11765

3. Phosphatidylglycerol:Membrane-Derived-Oligosaccharide-D-Glucose Glycerophosphotransferase (rxn06850_c), EC 2.7.8.20
   Diglucosyl-diacylglycerol + Phosphatidylglycerol ⇌ Glycerophosphoglycoglycerolipid + 1,2-Diacyl-sn-glycerol  (cytosol)
   Genes: ctet:BN906_02139

4. UDPglucose:1,2-diacylglycerol 3-D-glucosyltransferase (rxn06219_c), EC 2.4.1.157, 2.4.1.336
   1,2-Diacyl-sn-glycerol + UDP-glucose ⇌ Glcbeta1->3acyl2Gro + UDP  (cytosol)
   Genes: gvg:HMPREF0421_20434

5. ATP:1,2-diacylglycerol 3-phosphotransferase (rxn06139_c), EC 2.7.1.107
   ATP + 1,2-Diacyl-sn-glycerol ⇌ ADP + H+ + 1,2-diacyl-sn-glycerol 3-phosphate  (cytosol)
   Genes: bdn:BBDE_0462 or apr:Apre_0330

6. Diacylglycerol Acylhydrolase (rxn15536_c), EC 3.1.1.3, 3.1.1.79
   H2O + 1,2-Diacyl-sn-glycerol ⇌ Glyceride + Carboxylic acid + H+  (cytosol)
   Genes: pbw:D172_005850

7. Triacylglycerol acylhydrolase (rxn15315_c), EC 3.1.1.3
   Triglyceride + H2O ⇌ 1,2-Diacyl-sn-glycerol + Fatty acid + H+  (cytosol)
   Genes: pbw:D172_005850

Genes: gvg:HMPREF0421_20434, bcor:BCOR_0138, gvh:HMPREF9231_0959, goq:ACH46_11765, bdn:BBDE_0462, apr:Apre_0330, ctet:BN906_02139, pbw:D172_005850